SRR9274842.asm1 (Gibbons-Lab/2021_microbiome_course_data): Tyrosine, Tryptophan, and Phenylalanine Metabolism
Organism: an organism or community that the file does not name
22 reactions and 26 genes.
The model file names no subsystems; reactions are grouped by the subsystem or pathway that their identifiers have in BiGG, VMH, KEGG or MetaCyc, so a group may be only a fragment of its pathway.

1. 3-deoxy-D-arabino-heptulosonate 7-phosphate synthetase (DDPA), EC 2.5.1.54
   D-Erythrose 4-phosphate + H2O + Phosphoenolpyruvate => 2-Dehydro-3-deoxy-D-arabino-heptonate 7-phosphate + Phosphate  (cytosol)
   Genes: k141_239_48
   Rhea 14717, 14718; KEGG R01826; MetaNetX MNXR97218

2. 3-dehydroquinate synthase (DHQS), EC 4.2.3.4
   2-Dehydro-3-deoxy-D-arabino-heptonate 7-phosphate => 3-Dehydroquinate + Phosphate  (cytosol)
   Genes: k141_364_212 or k141_364_219
   Rhea 21968, 21969; KEGG R03083; MetaNetX MNXR97447

3. 3-dehydroquinate dehydratase, irreversible (DHQTi), EC 4.2.1.10
   3-Dehydroquinate => 3-Dehydroshikimate + H2O  (cytosol)
   Genes: k141_105_24 or k141_332_45 or k141_364_212
   Rhea 21096, 21097; KEGG R03084; MetaNetX MNXR97449

4. Shikimate dehydrogenase (SHK3Dr), EC 1.1.1.25, 1.1.1.282
   3-Dehydroshikimate + H+ + Nicotinamide adenine dinucleotide phosphate - reduced <=> Nicotinamide adenine dinucleotide phosphate + Shikimate  (cytosol)
   Genes: k141_364_212 or k141_550_79
   Rhea 17737, 17738; KEGG R02413; MetaNetX MNXR104378

5. Shikimate kinase (SHKK), EC 2.7.1.71
   ATP + Shikimate => ADP + H+ + Shikimate 5-phosphate  (cytosol)
   Genes: k141_345_65 or k141_364_212 or k141_364_219
   Rhea 13121, 13122; KEGG R02412; MetaNetX MNXR104379

6. 3-phosphoshikimate 1-carboxyvinyltransferase (PSCVT), EC 2.5.1.19
   Phosphoenolpyruvate + Shikimate 5-phosphate <=> 5-O-(1-Carboxyvinyl)-3-phosphoshikimate + Phosphate  (cytosol)
   Genes: k141_364_212
   Rhea 21256, 21257; KEGG R03460; MetaNetX MNXR103226

7. Chorismate synthase (CHORS), EC 4.2.3.5
   5-O-(1-Carboxyvinyl)-3-phosphoshikimate => Chorismate + Phosphate  (cytosol)
   Genes: k141_550_75
   Rhea 21020, 21021; KEGG R01714; MetaNetX MNXR96709

8. Anthranilate synthase (ANS), EC 4.1.3.27
   Chorismate + L-Glutamine => Anthranilate + L-Glutamate + H+ + Pyruvate  (cytosol)
   Genes: k141_36_32 or k141_36_33 or (k141_36_31 and k141_36_33) or (k141_36_32 and k141_36_33)
   Rhea 21732, 21733; KEGG R00986; MetaNetX MNXR95843

9. Anthranilate phosphoribosyltransferase (ANPRT), EC 2.4.2.18
   Anthranilate + 5-Phospho-alpha-D-ribose 1-diphosphate => Diphosphate + N-(5-Phospho-D-ribosyl)anthranilate  (cytosol)
   Genes: k141_36_31 or k141_36_32 or k141_36_33
   Rhea 11768, 11769; KEGG R01073; MetaNetX MNXR95842

10. Phosphoribosylanthranilate isomerase (irreversible) (PRAIi), EC 5.3.1.24
   N-(5-Phospho-D-ribosyl)anthranilate => 1-(2-Carboxyphenylamino)-1-deoxy-D-ribulose 5-phosphate  (cytosol)
   Genes: k141_36_29 or k141_36_30 or k141_446_9
   Rhea 21540, 21541; KEGG R03509; MetaNetX MNXR103156

11. Indole-3-glycerol-phosphate synthase (IGPS), EC 4.1.1.48
   1-(2-Carboxyphenylamino)-1-deoxy-D-ribulose 5-phosphate + H+ => C'-(3-Indolyl)-glycerol 3-phosphate + CO2 + H2O  (cytosol)
   Genes: k141_36_30 or k141_36_32
   Rhea 23476, 23477; KEGG R03508; MetaNetX MNXR100814

12. Tryptophan synthase (indoleglycerol phosphate) (TRPS1), EC 4.2.1.20
   C'-(3-Indolyl)-glycerol 3-phosphate + L-Serine => Glyceraldehyde 3-phosphate + H2O + L-Tryptophan  (cytosol)
   Genes: k141_36_28 or k141_36_34 or (k141_300_86 and k141_36_28) or (k141_36_28 and k141_36_34) or (k141_300_86 and k141_36_28 and k141_36_34)
   Rhea 10532, 10533; KEGG R02722; MetaNetX MNXR104343

13. Tryptophan synthase (indoleglycerol phosphate) (TRPS3), EC 4.1.2.8, 4.2.1.20
   C'-(3-Indolyl)-glycerol 3-phosphate => Glyceraldehyde 3-phosphate + Indole  (cytosol)
   Genes: k141_36_28 or k141_36_34 or (k141_36_28 and k141_36_34)
   Rhea 14081, 14082; KEGG R02340; MetaNetX MNXR99889

14. Tryptophan synthase (indole) (TRPS2), EC 4.2.1.122, 4.2.1.20
   Indole + L-Serine => H2O + L-Tryptophan  (cytosol)
   Genes: k141_300_86 or k141_36_34 or (k141_36_28 and k141_36_34)
   Rhea 26434, 26435; KEGG R00674; MetaNetX MNXR104946

15. Phenylalanine transaminase (PHETA1), EC 2.6.1.1, 2.6.1.5, 2.6.1.57, 2.6.1.9
   2-Oxoglutarate + L-Phenylalanine <=> L-Glutamate + Phenylpyruvate  (cytosol)
   Genes: k141_105_75 or k141_239_49 or k141_294_21 or k141_446_21 or k141_553_47 or (k141_105_75 and k141_55_14)
   Rhea 25152, 25153; KEGG R00694; MetaNetX MNXR126234

16. Tyrosine transaminase (TYRTA), EC 2.6.1.1, 2.6.1.5, 2.6.1.57, 2.6.1.9
   2-Oxoglutarate + L-Tyrosine <=> 3-(4-Hydroxyphenyl)pyruvate + L-Glutamate  (cytosol)
   Genes: k141_105_75 or k141_239_49 or k141_294_21 or k141_446_21 or k141_553_47 or (k141_105_75 and k141_55_14)
   Rhea 15093, 15094; KEGG R00734; MetaNetX MNXR105000

17. Tyrosine transaminase  irreversible (TYRTAi), EC 2.6.1.1, 2.6.1.5, 2.6.1.57, 2.6.1.9
   3-(4-Hydroxyphenyl)pyruvate + L-Glutamate => 2-Oxoglutarate + L-Tyrosine  (cytosol)
   Genes: k141_294_21 or k141_553_47
   Rhea 15093, 15094; KEGG R00734; MetaNetX MNXR105000

18. Chorismate mutase (CHORM), EC 5.4.99.5
   Chorismate => Prephenate  (cytosol)
   Genes: k141_239_47 or k141_239_48 or k141_239_50
   Rhea 13897, 13898; KEGG R01715; MetaNetX MNXR96708

19. Prephenate dehydrogenase (PPND), EC 1.3.1.12
   Nicotinamide adenine dinucleotide + Prephenate => 3-(4-Hydroxyphenyl)pyruvate + CO2 + Nicotinamide adenine dinucleotide - reduced  (cytosol)
   Genes: k141_239_47 or k141_239_48
   Rhea 13869, 13870; KEGG R01728; MetaNetX MNXR103121

20. Prephenate dehydratase (PPNDH), EC 4.2.1.51, 4.2.1.91
   H+ + Prephenate => CO2 + H2O + Phenylpyruvate  (cytosol)
   Genes: k141_239_50
   Rhea 21648, 21649; KEGG R01373; MetaNetX MNXR126086

21. Indole 3 pyruvate decarboxylase (INDPYRD), EC 4.1.1.43, 4.1.1.74
   H+ + Indolepyruvate <=> CO2 + Indole 3 acetaldehyde  (cytosol)
   Rhea 18017, 18018; KEGG R01974; MetaNetX MNXR100837

22. Aldehyde dehydrogenase  indole 3 acetaldehyde  NADP (ALDD20y), EC 1.2.1.5
   H2O + Indole 3 acetaldehyde + Nicotinamide adenine dinucleotide phosphate => 2 H+ + Indole 3 acetate + Nicotinamide adenine dinucleotide phosphate - reduced  (cytosol)
   Genes: k141_503_31
   MetaNetX MNXR95746

Genes: k141_503_31, k141_36_31, k141_36_32, k141_36_33, k141_239_47, k141_239_48, k141_239_50, k141_550_75, k141_364_212, k141_364_219, k141_105_24, k141_332_45, k141_36_30, k141_105_75, k141_239_49, k141_294_21, k141_446_21, k141_553_47, k141_55_14, k141_36_29, k141_446_9, k141_550_79, k141_345_65, k141_36_28, k141_36_34, k141_300_86